Pathway: Aminoacyl-tRNA biosynthesis - Rhodococcus sp. M8-35
KEGG pathway rhmz00970
Organism: Rhodococcus sp. M8-35 (Prokaryotes > Bacteria > Actinomycetota > Rhodococcus)
Genes are placed on KEGG's reference pathway by orthology. The organism may not use every step.
Only part of this genome's gene assignments is listed here.
Class: Genetic Information Processing > Translation

## Reactions
L-Tyrosine => L-Tyrosyl-tRNA(Tyr). ATP + L-Tyrosine + tRNA(Tyr) <=> AMP + Diphosphate + L-Tyrosyl-tRNA(Tyr) (R02918, EC 6.1.1.1). Catalysed by tyrosyl-tRNA synthetase: tyrS (QWU03_04595).
L-Arginine => L-Arginyl-tRNA(Arg). ATP + L-Arginine + tRNA(Arg) <=> AMP + Diphosphate + L-Arginyl-tRNA(Arg) (R03646, EC 6.1.1.19). Catalysed by arginyl-tRNA synthetase: argS (QWU03_28700).
L-Asparaginyl-tRNA(Asn) => L-Aspartyl-tRNA(Asn). L-Asparaginyl-tRNA(Asn) + L-Glutamate + Orthophosphate + ADP <=> L-Aspartyl-tRNA(Asn) + L-Glutamine + ATP + H2O (R04212, EC 6.3.5.6). Catalysed by aspartyl-tRNA(Asn)/glutamyl-tRNA(Gln) amidotransferase subunit B: gatB (QWU03_06780); aspartyl-tRNA(Asn)/glutamyl-tRNA(Gln) amidotransferase subunit C: gatC (QWU03_06815).
Glutaminyl-tRNA => L-Glutamyl-tRNA(Gln). Glutaminyl-tRNA + L-Glutamate + Orthophosphate + ADP <=> L-Glutamyl-tRNA(Gln) + L-Glutamine + ATP + H2O (R03905, EC 6.3.5.7). Catalysed by aspartyl-tRNA(Asn)/glutamyl-tRNA(Gln) amidotransferase subunit B: gatB; aspartyl-tRNA(Asn)/glutamyl-tRNA(Gln) amidotransferase subunit C: gatC.
L-Leucine => L-Leucyl-tRNA. ATP + L-Leucine + tRNA(Leu) <=> AMP + Diphosphate + L-Leucyl-tRNA (R03657, EC 6.1.1.4). Catalysed by leucyl-tRNA synthetase: leuS (QWU03_17815).
L-Lysine => L-Lysyl-tRNA. ATP + L-Lysine + tRNA(Lys) <=> AMP + Diphosphate + L-Lysyl-tRNA (R03658, EC 6.1.1.6). Catalysed by lysyl-tRNA synthetase, class II: lysS (QWU03_21525).
L-Phenylalanine => L-Phenylalanyl-tRNA(Phe). ATP + L-Phenylalanine + tRNA(Phe) <=> AMP + Diphosphate + L-Phenylalanyl-tRNA(Phe) (R03660, EC 6.1.1.20). Catalysed by phenylalanyl-tRNA synthetase beta chain: pheT (QWU03_04660).
L-Serine => L-Seryl-tRNA(Ser). ATP + L-Serine + tRNA(Ser) <=> AMP + Diphosphate + L-Seryl-tRNA(Ser) (R03662, EC 6.1.1.11). Catalysed by seryl-tRNA synthetase: serS (QWU03_19350).
L-Tryptophan => L-Tryptophanyl-tRNA(Trp). ATP + L-Tryptophan + tRNA(Trp) <=> AMP + Diphosphate + L-Tryptophanyl-tRNA(Trp) (R03664, EC 6.1.1.2). Catalysed by tryptophanyl-tRNA synthetase: trpS (QWU03_08085).
L-Aspartate => L-Aspartyl-tRNA(Asp). tRNA(Asp) + L-Aspartate + ATP <=> L-Aspartyl-tRNA(Asp) + Diphosphate + AMP (R05577, EC 6.1.1.12). Catalysed by aspartyl-tRNA synthetase: aspS (QWU03_03225).
L-Glutamate => L-Glutamyl-tRNA(Glu). tRNA(Glu) + L-Glutamate + ATP <=> L-Glutamyl-tRNA(Glu) + Diphosphate + AMP (R05578, EC 6.1.1.17). Catalysed by glutamyl-tRNA synthetase: gltX (QWU03_06705), gluQRS (QWU03_19910).
L-Serine => L-Seryl-tRNA(Sec). ATP + L-Serine + tRNA(Sec) <=> AMP + Diphosphate + L-Seryl-tRNA(Sec) (R08218, EC 6.1.1.11). Catalysed by seryl-tRNA synthetase: serS.
